One subsystem of AGORA2 Escherichia coli MS 145 7, a genome-scale metabolic model of Escherichia coli MS 145 7, version 2.01: 30 reactions and 28 genes.

1. 3-deoxy-D-manno-octulosonic-acid 8-phosphate synthease, reversible, EC 2.5.1.55
   D-Arabinose 5-phosphate + Water + Phosphoenolpyruvate ⇌ 3-Deoxy-D-manno-octulosonate 8-phosphate + hydrogenphosphate  (cytosol)
   Genes: HMPREF9348_RS17870

2. 3-deoxy-manno-octulosonate-8-phosphatase, EC 3.1.3.45
   Water + 3-Deoxy-D-manno-octulosonate 8-phosphate → 3-Deoxy-D-manno-2-octulosonate + hydrogenphosphate  (cytosol)
   Genes: HMPREF9348_RS20210

3. 3-deoxy-manno-octulosonate cytidylyltransferase, EC 2.7.7.38
   CTP + 3-Deoxy-D-manno-2-octulosonate → CMP-3-deoxy-D-manno-octulosonate + Diphosphate  (cytosol)
   Genes: (HMPREF9348_RS14285 or WP_000011589.1) or (HMPREF9348_RS05340 or HMPREF9348_RS08745 or WP_000922446.1)

4. 3-deoxy-D-manno-octulosonic acid transferase, EC 2.4.99.13
   CMP-3-deoxy-D-manno-octulosonate + KDO-lipid IV(A) ⇌ CMP + proton + KDO(2)-lipid IV(A)  (cytosol)

5. Endotoxin Synthesis (lauroyl transferase), EC 2.3.1.-
   Dodecanoyl-ACP (n-C12:0ACP) + KDO(2)-lipid IV(A) → acyl carrier protein + KDO(2)-lipid IV(A) with laurate  (cytosol)
   Genes: HMPREF9348_RS18175 or HMPREF9348_RS06710 or HMPREF9348_RS14910

6. Endotoxin Synthesis (myristoyl transferase), EC 2.3.1.-
   KDO(2)-lipid IV(A) with laurate + Myristoyl-ACP (n-C14:0ACP) → acyl carrier protein + KDO(2)-lipid (A)  (cytosol)

7. heptosyltransferase I (LPS core synthesis), EC 2.4.1.-
   ADP-L-glycero-D-manno-heptose + KDO(2)-lipid (A) → ADP + proton + heptosyl-kdo2-lipidA  (cytosol)
   Genes: HMPREF9348_RS03815

8. heptosyltransferase II (LPS core synthesis), EC 2.4.1.-
   ADP-L-glycero-D-manno-heptose + heptosyl-kdo2-lipidA → ADP + proton + heptosyl-heptosyl-kdo2-lipidA  (cytosol)
   Genes: HMPREF9348_RS03820

9. LPS heptose kinase I (LPS core synthesis), EC 2.7.1.166
   ATP + heptosyl-heptosyl-kdo2-lipidA → ADP + proton + phospho-heptosyl-heptosyl-kdo2-lipidA  (cytosol)
   Genes: HMPREF9348_RS03780

10. heptosyltransferase III (LPS core synthesis), EC 2.4.1.-
   ADP-L-glycero-D-manno-heptose + phospho-heptosyl-heptosyl-kdo2-lipidA → ADP + proton + heptosyl-phospho-heptosyl-heptosyl-kdo2-lipidA  (cytosol)
   Genes: HMPREF9348_RS03770

11. LPS heptose kinase II (LPS core synthesis), EC 2.7.1.167
   ATP + heptosyl-phospho-heptosyl-heptosyl-kdo2-lipidA → ADP + proton + phospho-heptosyl-phospho-heptosyl-heptosyl-kdo2-lipidA  (cytosol)
   Genes: HMPREF9348_RS03795

12. 3-deoxy-D-manno-octulosonic acid transferase III (LPS core biosynthesis), EC 2.4.99.12
   CMP-3-deoxy-D-manno-octulosonate + phospho-heptosyl-phospho-heptosyl-heptosyl-kdo2-lipidA → CMP + proton + kdo-phospho-heptosyl-phospho-heptosyl-heptosyl-kdo2-lipidA  (cytosol)

13. rhamnosyltransferase I (LPS core biosynthesis), EC 2.4.1.-
   dTDP-L-rhamnose + kdo-phospho-heptosyl-phospho-heptosyl-heptosyl-kdo2-lipidA → dTDP + proton + inner core oligosaccharide lipid A (E coli)  (cytosol)

14. glucosyltransferase I (LPS core synthesis), EC 2.4.1.-
   inner core oligosaccharide lipid A (E coli) + UDPglucose → glucosyl-inner core oligosaccharide lipid A + proton + UDP  (cytosol)
   Genes: HMPREF9348_RS03775

15. galactosyltransferase I (LPS core synthesis), EC 2.4.1.-
   glucosyl-inner core oligosaccharide lipid A + UDPglucose → galactosyl-glucosyl-inner core oligosaccharide lipid A + proton + UDP  (cytosol)

16. glucosyltransferase II (LPS core synthesis), EC 2.4.1.-
   galactosyl-glucosyl-inner core oligosaccharide lipid A + UDPglucose → glucosyl-galactosyl-glucosyl-inner core oligosaccharide lipid A + proton + UDP  (cytosol)

17. glucosyltransferase III (LPS core synthesis), EC 2.4.1.-
   glucosyl-galactosyl-glucosyl-inner core oligosaccharide lipid A + UDPglucose → glucosyl-glucosyl-galactosyl-glucosyl-inner core oligosaccharide lipid A + proton + UDP  (cytosol)
   Genes: HMPREF9348_RS03800

18. heptosyltransferase IV (LPS core synthesis), EC 2.4.1.56
   ADP-L-glycero-D-manno-heptose + glucosyl-glucosyl-galactosyl-glucosyl-inner core oligosaccharide lipid A → ADP + core oligosaccharide lipid A + proton  (cytosol)

19. 3-deoxy-D-manno-octulosonic acid transferase, EC 2.4.99.12
   CMP-3-deoxy-D-manno-octulosonate + 2,3,23-Tetrakis(beta-hydroxymyristoyl)-D-glucosaminyl-1,6-beta-D-glucosamine 1,4-bisphosphate → CMP + proton + KDO-lipid IV(A)  (cytosol)

20. sedoheptulose 7-phosphate isomerase (reversible), EC 5.3.1.-
   Sedoheptulose 7-phosphate ⇌ D-Glycero-D-manno-heptose 7-phosphate  (cytosol)

21. D-glycero-D-manno-heptose 7-phosphate kinase, EC 2.7.1.167, 2.7.7.70
   ATP + D-Glycero-D-manno-heptose 7-phosphate → ADP + D-Glycero-D-manno-heptose 1,7-bisphosphate + proton  (cytosol)

22. D-glycero-D-manno-heptose 1,7-bisphosphate phosphatase, EC 3.1.3.82, 3.1.3.83
   D-Glycero-D-manno-heptose 1,7-bisphosphate + Water → D-Glycero-D-manno-heptose 1-phosphate + hydrogenphosphate  (cytosol)
   Genes: HMPREF9348_RS08615

23. D-glycero-D-manno-hepose 1-phosphate adenyltransferase, EC 2.7.1.167, 2.7.7.70
   ATP + D-Glycero-D-manno-heptose 1-phosphate + proton → ADP-D-glycero-D-manno-heptose + Diphosphate  (cytosol)

24. ADP-D-glycero-D-manno-heptose epimerase, EC 5.1.3.20
   ADP-D-glycero-D-manno-heptose → ADP-L-glycero-D-manno-heptose  (cytosol)
   Genes: HMPREF9348_RS03825 or WP_001295733.1

25. dTDP-4-dehydrorhamnose reductase, reversible, EC 1.1.1.133
   dTDP-4-dehydro-6-deoxy-L-mannose(2-) + proton + Nicotinamide adenine dinucleotide phosphate - reduced ⇌ dTDP-L-rhamnose + Nicotinamide adenine dinucleotide phosphate  (cytosol)

26. UDP-3-O-acetylglucosamine deacetylase, EC 3.5.1.108
   Water + UDP-3-O-(3-hydroxytetradecanoyl)-N-acetylglucosamine → Acetate + UDP-3-O-(3-hydroxytetradecanoyl)-D-glucosamine  (cytosol)
   Genes: HMPREF9348_RS09950 or WP_000595482.1

27. UDP-3-O-(3-hydroxymyristoyl)glucosamine acyltransferase, EC 2.3.1.191
   (R)-3-Hydroxytetradecanoyl-[acyl-carrier protein] + UDP-3-O-(3-hydroxytetradecanoyl)-D-glucosamine → acyl carrier protein + proton + UDP-2,3-bis(3-hydroxytetradecanoyl)glucosamine  (cytosol)
   Genes: HMPREF9348_RS08725

28. Lipid A disaccaride synthase, EC 2.4.1.182
   2,3-Bis(3-hydroxytetradecanoyl)-beta-D-glucosaminyl 1-phosphate + UDP-2,3-bis(3-hydroxytetradecanoyl)glucosamine → proton + Lipid A Disaccharide + UDP  (cytosol)
   Genes: WP_000139659.1 or HMPREF9348_RS08710

29. Tetraacyldisaccharide 4kinase, EC 2.7.1.130
   ATP + Lipid A Disaccharide → ADP + proton + 2,3,23-Tetrakis(beta-hydroxymyristoyl)-D-glucosaminyl-1,6-beta-D-glucosamine 1,4-bisphosphate  (cytosol)
   Genes: WP_000570525.1 or HMPREF9348_RS14270

30. UDP-sugar hydrolase, EC 3.6.1.45
   Water + UDP-2,3-bis(3-hydroxytetradecanoyl)glucosamine → 2 proton + 2,3-Bis(3-hydroxytetradecanoyl)-beta-D-glucosaminyl 1-phosphate + UMP  (cytosol)
   Genes: HMPREF9348_RS05005

Genes: HMPREF9348_RS03825, WP_001295733.1, HMPREF9348_RS18175, HMPREF9348_RS06710, HMPREF9348_RS14910, HMPREF9348_RS03775, HMPREF9348_RS03800, HMPREF9348_RS08615, HMPREF9348_RS03780, HMPREF9348_RS03795, HMPREF9348_RS03815, HMPREF9348_RS03820, HMPREF9348_RS03770, HMPREF9348_RS14285, WP_000011589.1, HMPREF9348_RS05340, HMPREF9348_RS08745, WP_000922446.1, HMPREF9348_RS20210, HMPREF9348_RS17870, WP_000139659.1, HMPREF9348_RS08710, WP_000570525.1, HMPREF9348_RS14270, HMPREF9348_RS08725, HMPREF9348_RS09950, WP_000595482.1, HMPREF9348_RS05005

Subsystem: Lipopolysaccharide biosynthesis